# Pentose phosphate pathway - Nocardioides sp. L-11A
KEGG pathway nocd00030
Organism: Nocardioides sp. L-11A (Prokaryotes > Bacteria > Actinomycetota > Nocardioides)
Projected from a reference pathway through KEGG orthologs, so not all of it need apply to this organism.
Class: Metabolism > Carbohydrate metabolism

Pentose phosphate pathway (Pentose phosphate cycle) (module M00004, complete in this genome)
(1) beta-D-Glucose 6-phosphate => D-Glucono-1,5-lactone 6-phosphate. beta-D-Glucose 6-phosphate + NADP+ <=> D-Glucono-1,5-lactone 6-phosphate + NADPH + H+ (R02736, EC 1.1.1.363, 1.1.1.49). Catalysed by glucose-6-phosphate 1-dehydrogenase: zwf (QJ852_09315), zwf (QJ852_20685). Alternatively: beta-D-Glucose 6-phosphate + NAD+ <=> D-Glucono-1,5-lactone 6-phosphate + NADH + H+ (R10907, EC 1.1.1.363). Catalysed by glucose-6-phosphate 1-dehydrogenase: zwf.
(2) D-Glucono-1,5-lactone 6-phosphate => 6-Phospho-D-gluconate. D-Glucono-1,5-lactone 6-phosphate + H2O <=> 6-Phospho-D-gluconate (R02035, EC 3.1.1.31). Catalysed by 6-phosphogluconolactonase: pgl (QJ852_13385).
(3) 6-Phospho-D-gluconate => D-Ribulose 5-phosphate. 6-Phospho-D-gluconate + NADP+ <=> D-Ribulose 5-phosphate + CO2 + NADPH + H+ (R01528, EC 1.1.1.44). Catalysed by 6-phosphogluconate dehydrogenase: gnd (QJ852_00015). Alternatively: 6-Phospho-D-gluconate + NAD+ <=> D-Ribulose 5-phosphate + CO2 + NADH + H+ (R10221, EC 1.1.1.343). Catalysed by 6-phosphogluconate dehydrogenase: gnd.
(4) D-Ribulose 5-phosphate <=> D-Xylulose 5-phosphate (R01529, EC 5.1.3.1). Catalysed by ribulose-phosphate 3-epimerase: rpe (QJ852_14520).
(5) From the product of step 3: D-Ribulose 5-phosphate <=> D-Ribose 5-phosphate. D-Ribose 5-phosphate <=> D-Ribulose 5-phosphate (R01056, EC 5.3.1.6). Catalysed by ribose 5-phosphate isomerase B: QJ852_08005.
(6) D-Ribose 5-phosphate + D-Xylulose 5-phosphate <=> Sedoheptulose 7-phosphate + D-Glyceraldehyde 3-phosphate. Sedoheptulose 7-phosphate + D-Glyceraldehyde 3-phosphate <=> D-Ribose 5-phosphate + D-Xylulose 5-phosphate (R01641, EC 2.2.1.1). Catalysed by transketolase: tkt (QJ852_13400).
(7) Sedoheptulose 7-phosphate + D-Glyceraldehyde 3-phosphate <=> D-Erythrose 4-phosphate + D-Fructose 6-phosphate (R08575, EC 2.2.1.2). Catalysed by transaldolase: tal (QJ852_13395).
(8) D-Erythrose 4-phosphate + D-Xylulose 5-phosphate <=> D-Fructose 6-phosphate + D-Glyceraldehyde 3-phosphate. D-Fructose 6-phosphate + D-Glyceraldehyde 3-phosphate <=> D-Erythrose 4-phosphate + D-Xylulose 5-phosphate (R01067, EC 2.2.1.1). Catalysed by transketolase: tkt.
(9) D-Fructose 6-phosphate <=> alpha-D-Glucose 6-phosphate. alpha-D-Glucose 6-phosphate <=> D-Fructose 6-phosphate (R13199, EC 5.3.1.9). Catalysed by glucose-6-phosphate isomerase: pgi (QJ852_13390).
(10) alpha-D-Glucose 6-phosphate <=> beta-D-Glucose 6-phosphate (R02739, EC 5.3.1.9). Catalysed by glucose-6-phosphate isomerase: pgi.

Formaldehyde assimilation, ribulose monophosphate pathway (module M00345, partly present)
(1) D-Ribulose 5-phosphate + Formaldehyde <=> D-arabino-Hex-3-ulose 6-phosphate. Reaction R05338. No gene is listed for this step.
(2) D-arabino-Hex-3-ulose 6-phosphate <=> D-Fructose 6-phosphate. Reaction R05339. No gene is listed for this step.
(3) D-Fructose 6-phosphate => D-Fructose 1,6-bisphosphate. ATP + D-Fructose 6-phosphate <=> ADP + D-Fructose 1,6-bisphosphate (R00756, EC 2.7.1.11). Catalysed by ATP-dependent phosphofructokinase / diphosphate-dependent phosphofructokinase: QJ852_16190.
(4) D-Fructose 1,6-bisphosphate <=> D-Glyceraldehyde 3-phosphate. D-Fructose 1,6-bisphosphate <=> Glycerone phosphate + D-Glyceraldehyde 3-phosphate (R01068, EC 4.1.2.13). Catalysed by fructose-bisphosphate aldolase, class II: fbaA (QJ852_03805).

Further reactions
  D-Ribose 5-phosphate <=> 5-Phospho-alpha-D-ribose 1-diphosphate. ATP + D-Ribose 5-phosphate <=> AMP + 5-Phospho-alpha-D-ribose 1-diphosphate (R01049, EC 2.7.6.1). Catalysed by ribose-phosphate pyrophosphokinase: QJ852_21420.
  D-Fructose 6-phosphate <=> D-Fructose 1,6-bisphosphate. Diphosphate + D-Fructose 6-phosphate <=> Orthophosphate + D-Fructose 1,6-bisphosphate (R00764, EC 2.7.1.90). Catalysed by ATP-dependent phosphofructokinase / diphosphate-dependent phosphofructokinase: QJ852_16190.
  D-Fructose 1,6-bisphosphate => D-Fructose 6-phosphate. D-Fructose 1,6-bisphosphate + H2O <=> D-Fructose 6-phosphate + Orthophosphate (R00762, EC 3.1.3.11). Catalysed by fructose-1,6-bisphosphatase II: glpX (QJ852_20970).
  alpha-D-Glucose 6-phosphate <=> beta-D-Fructose 6-phosphate (R02740, EC 5.3.1.9). Catalysed by glucose-6-phosphate isomerase: pgi.
  D-Gluconic acid => 6-Phospho-D-gluconate. ATP + D-Gluconic acid <=> ADP + 6-Phospho-D-gluconate (R01737, EC 2.7.1.12). Catalysed by gluconokinase: QJ852_05815.
  2-Deoxy-D-ribose 5-phosphate <=> D-Glyceraldehyde 3-phosphate. 2-Deoxy-D-ribose 5-phosphate <=> D-Glyceraldehyde 3-phosphate + Acetaldehyde (R01066, EC 4.1.2.4). Catalysed by deoxyribose-phosphate aldolase: deoC (QJ852_07750).

Modules complete in this genome
  Pentose phosphate pathway (Pentose phosphate cycle) (M00004)
  PRPP biosynthesis, ribose-5P => PRPP (M00005)
  Pentose phosphate pathway, oxidative phase, glucose-6P => ribulose-5P (M00006)
  Pentose phosphate pathway, non-oxidative phase, fructose-6P => ribose-5P (M00007)
